AGORA2 Cutibacterium acnes HL074PA1: Nucleotide interconversion
Organism: Cutibacterium acnes HL074PA1
72 reactions and 47 genes.

1. 2,3-Cyclic UMP 3-nucleotidohydrolase (23PDE2), EC 3.1.4.16
   2,3-cyclic UMP(1-) + H2O => 3-UMP(2-) + H+  (cytosol)
   Genes: HMPREF9574_RS08980

2. 2,3-Cyclic CMP 3-nucleotidohydrolase (23PDE4), EC 3.1.4.16
   2,3-Cyclic CMP + H2O => 3-cmp + H+  (cytosol)
   Genes: HMPREF9574_RS08980

3. 2,3-Cyclic AMP 3-nucleotidohydrolase (23PDE7), EC 3.1.4.16
   2,3-Cyclic AMP + H2O => 3-AMP(2-) + H+  (cytosol)
   Genes: HMPREF9574_RS08980

4. 2,3-Cyclic GMP 3-nucleotidohydrolase (23PDE9), EC 3.1.4.16
   2,3-Cyclic GMP + H2O => 3-GMP + H+  (cytosol)
   Genes: HMPREF9574_RS08980

5. Adenylate Kinase (ADK1), EC 2.7.4.3
   AMP + ATP <=> 2 ADP  (cytosol)
   Genes: 765076.3.506_17.peg

6. Adentylate Kinase (GTP) (ADK3), EC 2.7.4.10, 2.7.4.4
   AMP + GTP <=> ADP + GDP  (cytosol)
   Genes: 765076.3.506_17.peg

7. Adenylate Cyclase (ADNCYC), EC 4.6.1.1
   ATP => 3,5-cyclic AMP(1-) + Diphosphate  (cytosol)
   Genes: HMPREF9574_RS08410 or HMPREF9574_RS08410

8. ADPribose Diphosphatase (ADPRDP), EC 3.6.1.13
   ADPribose + H2O => AMP + 2 H+ + alpha-D-Ribose 5-phosphate  (cytosol)
   Genes: WP_002516495.1 or HMPREF9574_RS03605

9. Adenylosuccinate Synthase (ADSS), EC 6.3.4.4
   L-aspartate + GTP + IMP => N6-(1,2-Dicarboxyethyl)-AMP + GDP + 2 H+ + phosphate  (cytosol)
   Genes: 765076.3.1709.peg

10. 3, 5-Bisphosphate Nucleotidase (BPNT), EC 3.1.3.7, 3.1.3.97
   H2O + adenosine 3,5-bismonophosphate(4-) => AMP + phosphate  (cytosol)

11. ATPcytidine 5-Phosphotransferase (CYTDK1), EC 2.7.1.213, 2.7.1.48
   ATP + Cytidine => ADP + CMP + H+  (cytosol)
   Genes: WP_002515978.1

12. cytidine kinase (GTP) (CYTDK2), EC 2.7.1.213, 2.7.1.48
   Cytidine + GTP => CMP + GDP + H+  (cytosol)
   Genes: WP_002515978.1

13. Cytidylate Kinase (CMP) (CYTK1), EC 2.7.4.14, 2.7.4.25
   ATP + CMP <=> ADP + CDP  (cytosol)
   Genes: HMPREF9574_RS04385 or WP_002516760.1

14. adenylate kinase (CTP) (ADK5)
   AMP + CTP <=> ADP + CDP  (cytosol)
   Genes: 765076.3.506_17.peg

15. Nucleoside-Diphosphate Kinase (ATP:CDP) (NDPK3), EC 2.7.4.6
   ATP + CDP <=> ADP + CTP  (cytosol)
   Genes: HMPREF9574_RS06210 or WP_002515614.1

16. ribonucleoside-triphosphate reductase (CTP) (RNTR3), EC 1.17.4.2
   CTP + Reduced thioredoxin => dCTP + H2O + Oxidized thioredoxin  (cytosol)
   Genes: HMPREF9574_RS02855

17. adenylate kinase (dCTP) (ADK8)
   AMP + dCTP <=> ADP + dCDP  (cytosol)
   Genes: 765076.3.506_17.peg

18. Cytidylate Kinase (dCMP) (CYTK2), EC 2.7.4.13, 2.7.4.14, 2.7.4.25
   ATP + dCMP <=> ADP + dCDP  (cytosol)
   Genes: HMPREF9574_RS04385 or WP_002516760.1

19. Nucleoside-Diphosphate Kinase (ATP:dCDP) (NDPK7), EC 2.7.4.6
   ATP + dCDP <=> ADP + dCTP  (cytosol)
   Genes: HMPREF9574_RS06210 or WP_002515614.1

20. Ribonucleoside-Diphosphate Reductase (CDP) (RNDR3), EC 1.17.4.1
   CDP + Reduced thioredoxin => dCDP + H2O + Oxidized thioredoxin  (cytosol)
   Genes: HMPREF9574_RS02940 or HMPREF9574_RS02945

21. Deoxyguanylate Kinase (dGMP:ATP) (DGK1), EC 2.7.4.12, 2.7.4.13, 2.7.4.8
   ATP + dGMP <=> ADP + dGDP  (cytosol)
   Genes: (HMPREF9574_RS04480 or WP_002516820.1) or (HMPREF9574_RS04480 or WP_002516820.1)

22. adenylate kinase (dGTP) (ADK9)
   AMP + dGTP <=> ADP + dGDP  (cytosol)
   Genes: 765076.3.506_17.peg

23. Nucleoside-Diphosphate Kinase (ATP:dGDP) (NDPK5), EC 2.7.4.6
   ATP + dGDP <=> ADP + dGTP  (cytosol)
   Genes: HMPREF9574_RS06210 or WP_002515614.1

24. Nucleoside triphosphate tripolyhydrolase (NTPTP1), EC 3.1.5.1
   dGTP + H2O => Deoxyguanosine + triphosphate(5-)  (cytosol)
   Genes: WP_002520457.1

25. adenylate kinase (Inorganic triphosphate) (ADK2), EC 2.7.4.3
   AMP + triphosphate(5-) <=> ADP + Diphosphate  (cytosol)
   Genes: HMPREF9574_RS09145 or WP_002515951.1

26. Deoxyuridine Kinase (ATP:Deoxyuridine) (DURIK1), EC 2.7.1.145, 2.7.1.21
   ATP + Deoxyuridine => ADP + dUMP + H+  (cytosol)
   Genes: HMPREF9574_RS05185 or WP_002518996.1

27. Thymidylate Synthase (TMDS), EC 2.1.1.45
   dUMP + 5,10-Methylenetetrahydrofolate => 7,8-Dihydrofolate + dTMP  (cytosol)
   Genes: 765076.3.333_20.peg

28. DTMP Kinase (DTMPK), EC 2.7.4.12, 2.7.4.13, 2.7.4.9
   ATP + dTMP => ADP + dTDP  (cytosol)
   Genes: HMPREF9574_RS08135 or WP_002517149.1

29. adenylate kinase (dTTP) (ADK10)
   AMP + dTTP <=> ADP + dTDP  (cytosol)
   Genes: 765076.3.506_17.peg

30. Nucleoside-Diphosphate Kinase (ATP:dTDP) (NDPK4), EC 2.7.4.6
   ATP + dTDP <=> ADP + dTTP  (cytosol)
   Genes: HMPREF9574_RS06210 or WP_002515614.1

31. ATP:dUMP Phosphotransferase (URIDK3), EC 3.2.1.18
   ATP + dUMP <=> ADP + dUDP  (cytosol)
   Genes: (WP_002516820.1 or HMPREF9574_RS04480) or WP_002517149.1

32. adenylate kinase (dUTP) (ADK11)
   AMP + dUTP <=> ADP + dUDP  (cytosol)
   Genes: 765076.3.506_17.peg

33. Nucleoside-Diphosphate Kinase (ATP:dUDP) (NDPK6), EC 2.7.4.6
   ATP + dUDP <=> ADP + dUTP  (cytosol)
   Genes: HMPREF9574_RS06210 or WP_002515614.1

34. Deoxyuridine Phosphorylase (DURIPP), EC 2.4.2.1, 2.4.2.2, 2.4.2.3, 2.4.2.4
   Deoxyuridine + phosphate <=> 2-Deoxy-D-ribose 1-phosphate + uracil  (cytosol)
   Genes: HMPREF9574_RS09660 or WP_002519602.1

35. IMP Dehydrogenase (IMPD), EC 1.1.1.205
   H2O + IMP + NAD+ => H+ + NADH + Xanthosine 5-phosphate  (cytosol)
   Genes: 765076.3.434_19.peg

36. GMP Synthase (GMPS2), EC 6.3.5.2
   ATP + L-glutamine + H2O + Xanthosine 5-phosphate => AMP + L-glutamate + GMP + 2 H+ + Diphosphate  (cytosol)
   Genes: 765076.3.2157_17.peg or 765076.3.438_18.peg or 765076.3.439_17.peg

37. Guanylate Kinase (GMP:ATP) (GK1), EC 2.7.4.8
   ATP + GMP <=> ADP + GDP  (cytosol)
   Genes: (HMPREF9574_RS04480 or WP_002516820.1) or (HMPREF9574_RS04480 or WP_002516820.1)

38. guanylate kinase (GMPdATP) (GK2), EC 2.7.4.8
   dATP + GMP <=> dADP + GDP  (cytosol)
   Genes: HMPREF9574_RS04480 or WP_002516820.1

39. adenylate kinase (dATP) (ADK7)
   AMP + dATP <=> ADP + dADP  (cytosol)
   Genes: 765076.3.506_17.peg

40. Nucleoside-Diphosphate Kinase (ATP:dADP) (NDPK8), EC 2.7.4.6
   ATP + dADP <=> ADP + dATP  (cytosol)
   Genes: HMPREF9574_RS06210 or WP_002515614.1

41. ATP:AMP Phosphotransferase Ec:2.7.4.11 (r0345)
   ATP + dAMP(2-) <=> ADP + dADP  (cytosol)
   Genes: HMPREF9574_RS09145 or WP_002515951.1

42. 5-Nucleotidase (GMP) (NTD9), EC 3.1.3.5
   GMP + H2O => Guanosine + phosphate  (cytosol)
   Genes: HMPREF9574_RS03060 or HMPREF9574_RS03055 or HMPREF9574_RS03065

43. Guanosine ribohydrolase (GNNUC), EC 3.2.2.1
   Guanosine + H2O => Guanine + D-ribose  (cytosol)
   Genes: HMPREF9574_RS03155 or WP_002519490.1

44. Guanosine Aminohydrolase (r1384), EC 3.5.4.15
   Guanosine + H2O + H+ <=> Ammonium + xanthosine  (cytosol)
   Genes: HMPREF9574_RS04785 or WP_002520514.1

45. Purine-Nucleoside Phosphorylase (Xanthosine) (PUNP7), EC 2.4.2.-, 2.4.2.1
   phosphate + xanthosine <=> alpha-D-Ribose 1-phosphate + Xanthine  (cytosol)
   Genes: HMPREF9574_RS09660 or WP_002519602.1

46. Purine-Nucleoside Phosphorylase (Adenosine) (PUNP1), EC 2.4.2.1
   Adenosine + phosphate <=> Adenine + alpha-D-Ribose 1-phosphate  (cytosol)
   Genes: HMPREF9574_RS09660 or WP_002519602.1

47. Xanthosine hydrolase (XTSNH), EC 3.2.2.8
   H2O + xanthosine => D-ribose + Xanthine  (cytosol)
   Genes: HMPREF9574_RS03155 or WP_002519490.1

48. 5-Nucleotidase (XMP) (NTD10), EC 3.1.3.5
   H2O + Xanthosine 5-phosphate => phosphate + xanthosine  (cytosol)
   Genes: HMPREF9574_RS03060 or HMPREF9574_RS03055 or HMPREF9574_RS03065

49. Inosine hydrolase (INSH), EC 3.2.2.8
   H2O + Inosine => Hypoxanthine + D-ribose  (cytosol)
   Genes: HMPREF9574_RS03155 or WP_002519490.1

50. Nucleoside-Diphosphate Kinase (ATP:GDP) (NDPK1), EC 2.7.4.6
   ATP + GDP <=> ADP + GTP  (cytosol)
   Genes: HMPREF9574_RS06210 or WP_002515614.1

51. Nucleoside-Diphosphate Kinase (ATP:DIDP) (NDPK10), EC 2.7.4.6
   ATP + dIDP <=> ADP + dITP(4-)  (cytosol)
   Genes: WP_002515614.1

52. Nucleoside-Diphosphate Kinase (ATP:UDP) (NDPK2), EC 2.7.4.6
   ATP + UDP <=> ADP + UTP  (cytosol)
   Genes: 765076.3.1125_16.peg

53. CTP Synthase (NH3) (CTPS1), EC 6.3.4.2
   ATP + Ammonium + UTP => ADP + CTP + 2 H+ + phosphate  (cytosol)
   Genes: HMPREF9574_RS03600 or (WP_002516335.1 or HMPREF9574_RS02520)

54. UTPcytidine 5-phosphotransferase (CYTDK4), EC 2.7.1.48
   Cytidine + UTP => CMP + H+ + UDP  (cytosol)
   Genes: WP_002515978.1

55. ribonucleoside-triphosphate reductase (UTP) (RNTR4), EC 1.17.4.2
   Reduced thioredoxin + UTP => dUTP + H2O + Oxidized thioredoxin  (cytosol)
   Genes: HMPREF9574_RS02855

56. Uridine triphosphate:AMP phosphotransferase (UTPATPT), EC 2.7.4.10
   AMP + UTP <=> ADP + UDP  (cytosol)
   Genes: 765076.3.506_17.peg

57. ATP:nucleoside-phosphate phosphotransferase (NPPH)
   ATP + Nucleoside phosphate <=> ADP + Nucleoside diphosphate  (cytosol)
   Genes: WP_002516820.1 or HMPREF9574_RS04480

58. 5-Nucleotidase (dAMP) (NTD6), EC 3.1.3.5, 3.1.3.89
   dAMP(2-) + H2O => 2-deoxyadenosine + phosphate  (cytosol)
   Genes: HMPREF9574_RS03065 or HMPREF9574_RS03055 or HMPREF9574_RS03060

59. Deoxyadenosine Deaminase (DADA), EC 3.5.4.4
   2-deoxyadenosine + H2O + H+ => Deoxyinosine + Ammonium  (cytosol)
   Genes: WP_002519568.1 or HMPREF9574_RS08625

60. 5-Nucleotidase (AMP) (NTD7), EC 3.1.3.5
   AMP + H2O => Adenosine + phosphate  (cytosol)
   Genes: HMPREF9574_RS03065 or HMPREF9574_RS03060 or HMPREF9574_RS03055

61. Adenosine Kinase (ADNK1), EC 2.7.1.20, 2.7.1.74
   Adenosine + ATP => ADP + AMP + H+  (cytosol)
   Genes: WP_002519108.1 or HMPREF9574_RS06365

62. 5-Nucleotidase (dGMP) (NTD8), EC 3.1.3.5, 3.1.3.89
   dGMP + H2O => Deoxyguanosine + phosphate  (cytosol)
   Genes: HMPREF9574_RS03065 or HMPREF9574_RS03060 or HMPREF9574_RS03055

63. Ribonucleoside-Diphosphate Reductase (ADP) (RNDR1), EC 1.17.4.1
   ADP + Reduced thioredoxin => dADP + H2O + Oxidized thioredoxin  (cytosol)
   Genes: HMPREF9574_RS02940 or HMPREF9574_RS02945

64. Ribonucleoside-Diphosphate Reductase (GDP) (RNDR2), EC 1.17.4.1
   GDP + Reduced thioredoxin => dGDP + H2O + Oxidized thioredoxin  (cytosol)
   Genes: HMPREF9574_RS02940 or HMPREF9574_RS02945

65. Ribonucleoside-Diphosphate Reductase (UDP) (RNDR4), EC 1.17.4.1
   Reduced thioredoxin + UDP => dUDP + H2O + Oxidized thioredoxin  (cytosol)
   Genes: HMPREF9574_RS02940 or HMPREF9574_RS02945

66. ribonucleoside-triphosphate reductase (ATP) (RNTR1), EC 1.17.4.2
   ATP + Reduced thioredoxin => dATP + H2O + Oxidized thioredoxin  (cytosol)
   Genes: HMPREF9574_RS02855

67. ribonucleoside-triphosphate reductase (GTP) (RNTR2), EC 1.17.4.2
   GTP + Reduced thioredoxin => dGTP + H2O + Oxidized thioredoxin  (cytosol)
   Genes: HMPREF9574_RS02855

68. Sulfate Adenylyltransferase (SADT), EC 2.7.7.4
   ATP + H+ + sulfate => 5-adenylyl sulfate(2-) + Diphosphate  (cytosol)
   Genes: 765076.3.985_11.peg or 765076.3.987_4.peg

69. Thymidine Kinase (ATP:Thymidine) (TMDK1), EC 2.7.1.145, 2.7.1.21
   ATP + Thymidine => ADP + dTMP + H+  (cytosol)
   Genes: HMPREF9574_RS05185 or WP_002518996.1

70. UMP Kinase (UMPK), EC 2.7.4.14, 2.7.4.22, 2.7.4.4
   ATP + UMP <=> ADP + UDP  (cytosol)
   Genes: (WP_002515951.1 or HMPREF9574_RS09145) or (WP_002516820.1 or HMPREF9574_RS04480)

71. ITPcytidine 5-phosphotransferase (CYTDK3), EC 2.7.4.14
   Cytidine + ITP(3-) => CMP + H+ + IDP(3-)  (cytosol)
   Genes: HMPREF9574_RS04385 or WP_002516760.1

72. Nucleoside-Diphosphate Kinase (ATP:IDP) (NDPK9), EC 2.7.4.6
   ATP + IDP(3-) <=> ADP + ITP(3-)  (cytosol)
   Genes: HMPREF9574_RS06210 or WP_002515614.1